adenosine nucleotides degradation I in Lachnospiraceae bacterium 1 4 56FAA
Subsystem of Generated by homology with MetaCyc database (JunGeng/Microbiota-D3), a genome-scale metabolic model of Lachnospiraceae bacterium 1 4 56FAA. It holds 3 reactions and 3 genes.

- IMP + NAD+ + H2O <=> NADH + H+ + XMP in the system. IMP dehydrogenase;inosine-5'-monophosphate dehydrogenase;inosine 5'-monophosphate dehydrogenase (EC 1.1.1.205), encoded by WP_009267872.1.
- hypoxanthine + NAD+ + H2O => NADH + H+ + xanthine in the system. hypoxanthine hydroxylase;hypoxanthine dehydrogenase (EC 1.17.1.4), encoded by WP_009268992.1 or WP_009268993.1.
- NAD+ + H2O + xanthine <=> NADH + H+ + urate in the system. xanthine:NAD+ oxidoreductase;xanthine dehydrogenase (EC 1.17.1.4), encoded by WP_009268992.1 or WP_009268993.1.